One subsystem of Listeria_monocytogenes_J0161_SEED_model (yw595/SEED), a genome-scale metabolic model of Listeria monocytogenes J0161: 6 reactions and 10 genes.

1. L-aspartate:L-glutamine amido-ligase (AMP-forming), EC 6.3.5.4
   H2O + ATP + L-Aspartate + L-Glutamine → PPi + AMP + L-Glutamate + L-Asparagine  (cytosol)
   Genes: peg.733

2. L-Glutamate:NADP+ oxidoreductase (transaminating), EC 1.4.1.13
   NADP + 2 L-Glutamate ⇌ NADPH + 2-Oxoglutarate + L-Glutamine + H+  (cytosol)
   Genes: (peg.3136 and peg.3137) or (peg.3136 and peg.3138)

3. L-Aspartate:2-oxoglutarate aminotransferase, EC 2.6.1.1
   2-Oxoglutarate + L-Aspartate ⇌ L-Glutamate + Oxaloacetate  (cytosol)
   Genes: (peg.105) or (peg.2717) or (peg.318)

4. L-Glutamate:ammonia ligase (ADP-forming), EC 6.3.1.2
   ATP + NH3 + L-Glutamate → ADP + Phosphate + L-Glutamine + H+  (cytosol)
   Genes: peg.1033

5. L-Glutamate racemase, EC 5.1.1.3
   L-Glutamate ⇌ D-Glutamate  (cytosol)
   Genes: peg.2330

6. L-Asparagine amidohydrolase, EC 3.5.1.38
   H2O + L-Asparagine → NH3 + L-Aspartate  (cytosol)
   Genes: peg.149

Genes: peg.733, peg.149, peg.3136, peg.3137, peg.3138, peg.1033, peg.2330, peg.105, peg.2717, peg.318

Subsystem: Glutamine, Glutamate, Aspartate and Asparagine Biosynthesis